Pathway: Lysine biosynthesis - Chlamydia trachomatis RC-F/69
KEGG pathway ctcf00300
Organism: Chlamydia trachomatis RC-F/69 (Prokaryotes > Bacteria > Chlamydiota > Chlamydia)
The steps and any description are KEGG's general ones. This genome's genes are matched to them by orthology.
Class: Metabolism > Amino acid metabolism

[Lysine biosynthesis, DAP aminotransferase pathway, aspartate => lysine (module M00527, partly present)]
1) L-Aspartate => 4-Phospho-L-aspartate. ATP + L-Aspartate <=> ADP + 4-Phospho-L-aspartate (R00480, EC 2.7.2.4). Catalysed by aspartate kinase: CTRC69_01915.
2) 4-Phospho-L-aspartate => L-Aspartate 4-semialdehyde. L-Aspartate 4-semialdehyde + Orthophosphate + NADP+ <=> 4-Phospho-L-aspartate + NADPH + H+ (R02291, EC 1.2.1.11). Catalysed by aspartate-semialdehyde dehydrogenase: CTRC69_01920.
3) L-Aspartate 4-semialdehyde => (2S,4S)-4-Hydroxy-2,3,4,5-tetrahydrodipicolinate. L-Aspartate 4-semialdehyde + Pyruvate <=> (2S,4S)-4-Hydroxy-2,3,4,5-tetrahydrodipicolinate + H2O (R10147, EC 4.3.3.7). Catalysed by 4-hydroxy-tetrahydrodipicolinate synthase: CTRC69_01910.
4) (2S,4S)-4-Hydroxy-2,3,4,5-tetrahydrodipicolinate => 2,3,4,5-Tetrahydrodipicolinate. 2,3,4,5-Tetrahydrodipicolinate + NAD+ + H2O <=> (2S,4S)-4-Hydroxy-2,3,4,5-tetrahydrodipicolinate + NADH + H+ (R04198, EC 1.17.1.8). Catalysed by 4-hydroxy-tetrahydrodipicolinate reductase: CTRC69_01925. Alternatively: 2,3,4,5-Tetrahydrodipicolinate + NADP+ + H2O <=> (2S,4S)-4-Hydroxy-2,3,4,5-tetrahydrodipicolinate + NADPH + H+ (R04199, EC 1.17.1.8). Catalysed by 4-hydroxy-tetrahydrodipicolinate reductase: CTRC69_01925.
5) 2,3,4,5-Tetrahydrodipicolinate <=> LL-2,6-Diaminoheptanedioate. LL-2,6-Diaminoheptanedioate + 2-Oxoglutarate <=> 2,3,4,5-Tetrahydrodipicolinate + L-Glutamate + H2O (R07613, EC 2.6.1.83). Catalysed by LL-diaminopimelate aminotransferase: CTRC69_02055.
6) LL-2,6-Diaminoheptanedioate <=> meso-2,6-Diaminoheptanedioate (R02735, EC 5.1.1.7). Catalysed by diaminopimelate epimerase: dapF (CTRC69_02265).
7) meso-2,6-Diaminoheptanedioate => L-Lysine. Reaction R00451. No gene is listed for this step.

[Further reactions]
  meso-2,6-Diaminoheptanedioate => UDP-N-acetylmuramoyl-L-alanyl-gamma-D-glutamyl-meso-2,6-diaminopimelate. ATP + UDP-N-acetylmuramoyl-L-alanyl-D-glutamate + meso-2,6-Diaminoheptanedioate <=> ADP + Orthophosphate + UDP-N-acetylmuramoyl-L-alanyl-gamma-D-glutamyl-meso-2,6-diaminopimelate (R02788, EC 6.3.2.13). Catalysed by UDP-N-acetylmuramoyl-L-alanyl-D-glutamate--2,6-diaminopimelate ligase: murE (CTRC69_01405).
  UDP-N-acetylmuramoyl-L-alanyl-gamma-D-glutamyl-meso-2,6-diaminopimelate => UDP-N-acetylmuramoyl-L-alanyl-D-glutamyl-6-carboxy-L-lysyl-D-alanyl-D-alanine. ATP + UDP-N-acetylmuramoyl-L-alanyl-gamma-D-glutamyl-meso-2,6-diaminopimelate + D-Alanyl-D-alanine <=> ADP + Orthophosphate + UDP-N-acetylmuramoyl-L-alanyl-D-glutamyl-6-carboxy-L-lysyl-D-alanyl-D-alanine (R04617, EC 6.3.2.10). Catalysed by UDP-N-acetylmuramoyl-tripeptide--D-alanyl-D-alanine ligase: CTRC69_04040.
